BC01_49 (blhansen/GEM_method_review): Folate Metabolism
Organism: an organism or community that the file does not name
5 reactions and 5 genes.
The model file names no subsystems; reactions are grouped by the subsystem or pathway that their identifiers have in BiGG, VMH, KEGG or MetaCyc, so a group may be only a fragment of its pathway.

- H2O + (6R)-5,10-methenyltetrahydrofolate ⇌ 10-formyltetrahydrofolate(2-) + H+ in the cytoplasm. methenyltetrahydrofolate cyclohydrolase (EC 1.5.1.15, 3.5.4.9), encoded by HGNC:7432.
- (6R)-5,10-methylenetetrahydrofolate(2-) + NAD(1-) ⇌ (6R)-5,10-methenyltetrahydrofolate + NADH(2-) in the cytoplasm. methylenetetrahydrofolate dehydrogenase (NAD) (EC 1.5.1.15), encoded by HGNC:31865 or HGNC:7434.
- dihydrofolate(2-) + H+ + NADH(2-) → NAD(1-) + (6S)-5,6,7,8-tetrahydrofolate(2-) in the cytoplasm. 5,6,7,8-Tetrahydrofolate:NAD+ oxidoreductase One carbon pool by folate EC:1.5.1.3, encoded by HGNC:2861.
- dihydrofolate(2-) + NAD(1-) ⇌ folic acid + NADH(2-) in the cytoplasm. Dihydrofolate:NAD+ oxidoreductase Folate biosynthesis EC:1.5.1.3, encoded by HGNC:2861.
- 5-methyltetrahydrofolate(2-) + NAD(1-) ⇌ 2 H+ + (6R)-5,10-methylenetetrahydrofolate(2-) + NADH(2-) in the cytoplasm. 5-methyltetrahydrofolate:NAD+ oxidoreductase One carbon pool by folate / Methane metabolism EC:1.5.1.20, encoded by HGNC:7436.

Genes: HGNC:7432, HGNC:31865, HGNC:7434, HGNC:2861, HGNC:7436